tarmod4 (hongzhonglu/AlphaGEM): Transport [c, n]
Organism: Saccharomyces cerevisiae S288C
48 reactions.

reaction | equation | compartment | EC | gene rule | PMID
1D-myo-inositol 1,3,4,5,6-pentakisphosphate diffusion | myo-inositol 1,3,4,5,6-pentakisphosphate [cytosol] ⇌ myo-inositol 1,3,4,5,6-pentakisphosphate [nucleus] | several | - | - | -
2-oxoglutarate transport | 2-oxoglutarate [cytosol] ⇌ 2-oxoglutarate [nucleus] | several | - | - | -
acetate transport | acetate [cytosol] ⇌ acetate [nucleus] | several | - | - | -
acetyl-CoA transport | acetyl-CoA [cytosol] ⇌ acetyl-CoA [nucleus] | several | - | - | -
ADP transport | ADP [cytosol] ⇌ ADP [nucleus] | several | - | - | -
AMP transport | AMP [nucleus] ⇌ AMP [cytosol] | several | - | - | -
ATP diffusion | ATP [cytosol] ⇌ ATP [nucleus] | several | - | - | -
bicarbonate transport | bicarbonate [cytosol] ⇌ bicarbonate [nucleus] | several | - | - | -
CDP transport | CDP [cytosol] ⇌ CDP [nucleus] | several | - | - | -
CO2 transport | CO2 [nucleus] ⇌ CO2 [cytosol] | several | - | - | -
coenzyme A transport | CoA [cytosol] ⇌ CoA [nucleus] | several | - | - | -
dADP transport | dADP [cytosol] ⇌ dADP [nucleus] | several | - | - | -
dCDP transport | dCDP [cytosol] ⇌ dCDP [nucleus] | several | - | - | -
deamino-NAD+ diffusion | deamido-NAD(+) [cytosol] ⇌ deamido-NAD(+) [nucleus] | several | - | - | -
dGDP transport | dGDP [cytosol] ⇌ dGDP [nucleus] | several | - | - | -
dUDP diffusion | dUDP [cytosol] ⇌ dUDP [nucleus] | several | - | - | -
dUMP transport | dUMP [cytosol] ⇌ dUMP [nucleus] | several | - | - | -
GDP transport | GDP [cytosol] ⇌ GDP [nucleus] | several | - | - | -
H+ diffusion | H+ [cytosol] ⇌ H+ [nucleus] | several | - | - | -
hydrogen peroxide transport | hydrogen peroxide [cytosol] ⇌ hydrogen peroxide [nucleus] | several | - | - | -
inositol hexakisphosphate transport | myo-inositol hexakisphosphate [cytosol] ⇌ myo-inositol hexakisphosphate [nucleus] | several | - | - | -
L-glutamate transport | L-glutamate [cytosol] ⇌ L-glutamate [nucleus] | several | - | - | -
L-glutamine transport | L-glutamine [cytosol] ⇌ L-glutamine [nucleus] | several | - | - | -
nicotinamide diffusion | nicotinamide [cytosol] ⇌ nicotinamide [nucleus] | several | - | - | -
NMN transport | NMN [cytosol] ⇌ NMN [nucleus] | several | - | - | -
UMP transport | UMP [cytosol] ⇌ UMP [nucleus] | several | - | - | -
water diffusion | H2O [cytosol] ⇌ H2O [nucleus] | several | - | - | -
1-phosphatidyl-1D-myo-inositol 4,5-bisphosphate (1-16:0, 2-16:1) transport, nucleus-cytoplasm | 1-phosphatidyl-1D-myo-inositol 4,5-bisphosphate (1-16:0, 2-16:1) [nucleus] ⇌ 1-phosphatidyl-1D-myo-inositol 4,5-bisphosphate (1-16:0, 2-16:1) [cytosol] | several | - | - | -
1-phosphatidyl-1D-myo-inositol 4,5-bisphosphate (1-16:1, 2-16:1) transport, nucleus-cytoplasm | 1-phosphatidyl-1D-myo-inositol 4,5-bisphosphate (1-16:1, 2-16:1) [nucleus] ⇌ 1-phosphatidyl-1D-myo-inositol 4,5-bisphosphate (1-16:1, 2-16:1) [cytosol] | several | - | - | -
1-phosphatidyl-1D-myo-inositol 4,5-bisphosphate (1-18:0, 2-16:1) transport, nucleus-cytoplasm | 1-phosphatidyl-1D-myo-inositol 4,5-bisphosphate (1-18:0, 2-16:1) [nucleus] ⇌ 1-phosphatidyl-1D-myo-inositol 4,5-bisphosphate (1-18:0, 2-16:1) [cytosol] | several | - | - | -
1-phosphatidyl-1D-myo-inositol 4,5-bisphosphate (1-18:1, 2-16:1) transport, nucleus-cytoplasm | 1-phosphatidyl-1D-myo-inositol 4,5-bisphosphate (1-18:1, 2-16:1) [nucleus] ⇌ 1-phosphatidyl-1D-myo-inositol 4,5-bisphosphate (1-18:1, 2-16:1) [cytosol] | several | - | - | -
1-phosphatidyl-1D-myo-inositol 4,5-bisphosphate (1-16:0, 2-18:1) transport, nucleus-cytoplasm | 1-phosphatidyl-1D-myo-inositol 4,5-bisphosphate (1-16:0, 2-18:1) [nucleus] ⇌ 1-phosphatidyl-1D-myo-inositol 4,5-bisphosphate (1-16:0, 2-18:1) [cytosol] | several | - | - | -
1-phosphatidyl-1D-myo-inositol 4,5-bisphosphate (1-16:1, 2-18:1) transport, nucleus-cytoplasm | 1-phosphatidyl-1D-myo-inositol 4,5-bisphosphate (1-16:1, 2-18:1) [nucleus] ⇌ 1-phosphatidyl-1D-myo-inositol 4,5-bisphosphate (1-16:1, 2-18:1) [cytosol] | several | - | - | -
1-phosphatidyl-1D-myo-inositol 4,5-bisphosphate (1-18:0, 2-18:1) transport, nucleus-cytoplasm | 1-phosphatidyl-1D-myo-inositol 4,5-bisphosphate (1-18:0, 2-18:1) [nucleus] ⇌ 1-phosphatidyl-1D-myo-inositol 4,5-bisphosphate (1-18:0, 2-18:1) [cytosol] | several | - | - | -
1-phosphatidyl-1D-myo-inositol 4,5-bisphosphate (1-18:1, 2-18:1) transport, nucleus-cytoplasm | 1-phosphatidyl-1D-myo-inositol 4,5-bisphosphate (1-18:1, 2-18:1) [nucleus] ⇌ 1-phosphatidyl-1D-myo-inositol 4,5-bisphosphate (1-18:1, 2-18:1) [cytosol] | several | - | - | -
diglyceride (1-16:0, 2-16:1) transport, nucleus-cytoplasm | diglyceride (1-16:0, 2-16:1) [nucleus] ⇌ diglyceride (1-16:0, 2-16:1) [cytosol] | several | - | - | -
diglyceride (1-16:1, 2-16:1) transport, nucleus-cytoplasm | diglyceride (1-16:1, 2-16:1) [nucleus] ⇌ diglyceride (1-16:1, 2-16:1) [cytosol] | several | - | - | -
diglyceride (1-18:0, 2-16:1) transport, nucleus-cytoplasm | diglyceride (1-18:0, 2-16:1) [nucleus] ⇌ diglyceride (1-18:0, 2-16:1) [cytosol] | several | - | - | -
diglyceride (1-18:1, 2-16:1) transport, nucleus-cytoplasm | diglyceride (1-18:1, 2-16:1) [nucleus] ⇌ diglyceride (1-18:1, 2-16:1) [cytosol] | several | - | - | -
diglyceride (1-16:0, 2-18:1) transport, nucleus-cytoplasm | diglyceride (1-16:0, 2-18:1) [nucleus] ⇌ diglyceride (1-16:0, 2-18:1) [cytosol] | several | - | - | -
diglyceride (1-16:1, 2-18:1) transport, nucleus-cytoplasm | diglyceride (1-16:1, 2-18:1) [nucleus] ⇌ diglyceride (1-16:1, 2-18:1) [cytosol] | several | - | - | -
diglyceride (1-18:0, 2-18:1) transport, nucleus-cytoplasm | diglyceride (1-18:0, 2-18:1) [nucleus] ⇌ diglyceride (1-18:0, 2-18:1) [cytosol] | several | - | - | -
diglyceride (1-18:1, 2-18:1) transport, nucleus-cytoplasm | diglyceride (1-18:1, 2-18:1) [nucleus] ⇌ diglyceride (1-18:1, 2-18:1) [cytosol] | several | - | - | -
ADP-ribose transport | ADP-ribose [cytosol] ⇌ ADP-ribose [nucleus] | several | - | - | -
UDP transport | UDP [cytosol] ⇌ UDP [nucleus] | several | - | - | -
TRX1 disulphide transport | TRX1 disulphide [cytosol] ⇌ TRX1 disulphide [nucleus] | several | - | - | -
(R)-acetoin transport | (R)-acetoin [cytosol] + H+ [cytosol] ⇌ H+ [nucleus] + (R)-acetoin [nucleus] | several | - | - | -
S-adenosyl-L-methionine transport | S-adenosyl-L-methionine [cytosol] ⇌ S-adenosyl-L-methionine [nucleus] | several | - | - | -